Oxidoreduction of electron transfer metabolites in an organism or community that the file does not name
Subsystem of SRR9205940.asm1 (Gibbons-Lab/2021_microbiome_course_data), a genome-scale metabolic model of an organism or community that the file does not name. It holds 3 reactions and 4 genes.
The model file names no subsystems; reactions are grouped by the subsystem or pathway that their identifiers have in BiGG, VMH, KEGG or MetaCyc, so a group may be only a fragment of its pathway.

reaction | equation | compartment | EC | gene rule | PMID
FNRR3 | Oxidized ferredoxin + Hydrogen => Reduced ferredoxin + 2 H+ | cytosol | - | k141_18_24 or k141_70_14 | -
NADH dehydrogenase (ubiquinone-8 & 3.5 protons) | 4.5 H+ [cytosol] + NADH [cytosol] + Ubiquinone-8 [cytosol] => 3.5 H+ [extracellular space] + NAD+ [cytosol] + Ubiquinol-8 [cytosol] | several | 1.6.5.3 | k141_70_13 and k141_70_14 and k141_70_15 | -
Succinyl-coA reductase (NADPH) | H+ + NADPH + Succinyl-CoA <=> CoA + NADP+ + Succinic semialdehyde | cytosol | 1.2.1.76 | - | -